One subsystem of 673.18 (emmamglass/ProbioticsAndWomensHealth), a genome-scale metabolic model of Grimontia hollisae: 3 reactions and 8 genes.
The model file names no subsystems; reactions are grouped by the subsystem or pathway that their identifiers have in BiGG, VMH, KEGG or MetaCyc, so a group may be only a fragment of its pathway.
The model names genes by KEGG entries, such as gho:AL542_05195. These are probably homologs, not this organism's own genes.

- (6Z,9Z,12Z,15Z,18Z,21Z)-3-Hydroxytetracosahexa-6,9,12,15,18,21- enoyl-CoA <-> (2E,6Z,9Z,12Z,15Z,18Z,21Z)-Tetracosahepta-2,6,9,12,15,18,21-enoyl- CoA + H2O in the cytosol. rxn07725 (EC 4.2.1.-), encoded by gho:AL542_05195 or gho:AL542_09495.
- (6Z,9Z,12Z,15Z,18Z)-3-Hydroxytetracosapenta-6,9,12,15,18-enoyl-CoA <-> (2E,6Z,9Z,12Z,15Z,18Z)-Tetracosahexa-2,6,9,12,15,18-enoyl-CoA + H2O in the cytosol. rxn07741 (EC 4.2.1.-), encoded by gho:AL542_05195 or gho:AL542_09495.
- 3-Oxostearoyl-CoA + NADPH + H+ <-> 3-Hydroxystearoyl-CoA + NADP in the cytosol. rxn07573 (EC 1.1.1.-), encoded by xcc:XCC0416 or maga:Mag101_11960 or ilo:IL0093 or nbr:O3I_016155 or gho:AL542_03570 or lgy:T479_22575.

Subsystem: Biosynthesis of unsaturated fatty acids